AGORA2 Campylobacter jejuni subsp jejuni LMG 23269: Atrazine degradation
Organism: Campylobacter jejuni subsp jejuni LMG 23269
4 reactions and 3 genes.

- Biuret + H2O <=> Allophanate + Ammonium in the cytosol. biuret amidohydrolase, encoded by WP_002851936.1 or CJE114_RS06300.
- Biuret + H2O + H+ <=> CO2 + Ammonium + Urea in the cytosol. Biuret amidohydrolase, encoded by WP_002851936.1 or CJE114_RS06300.
- H2O + H+ + Hydroxyatrazine <=> Ethylamine + N-Isopropylammelide in the cytosol. 4-(Ethylamino)-2-hydroxy-6-(isopropylamino)-1,3,5-triazine ethylaminohydrolase, encoded by WP_002875881.1.
- 2-Chloro-4-hydroxy-6-amino-1,3,5-triazine + H2O <=> Hydrochloric Acid + Ammelide in the cytosol. 4-(Ethylamino)-2-hydroxy-6-(isopropylamino)-1,3,5-triazine ethylaminohydrolase, encoded by WP_002875881.1.

Genes: WP_002851936.1, CJE114_RS06300, WP_002875881.1